One subsystem of SRR9220051.asm1 (Gibbons-Lab/2021_microbiome_course_data), a genome-scale metabolic model of an organism or community that the file does not name: 17 reactions and 14 genes.
The model file names no subsystems; reactions are grouped by the subsystem or pathway that their identifiers have in BiGG, VMH, KEGG or MetaCyc, so a group may be only a fragment of its pathway.

1. Aldehyde dehydrogenase  propanal  NAD
   H2O + NAD+ + Propanal => 2 H+ + NADH + Propionate (n-C3:0)  (cytosol)
   Genes: k141_260_51
   MetaNetX MNXR95751

2. Aldehyde dehydrogenase  aminoacetaldehyde  NAD
   Aminoacetaldehyde C2H5NO + H2O + NAD+ => Glycine + 2 H+ + NADH  (cytosol)
   Genes: k141_260_51
   MetaNetX MNXR95752

3. Aldehyde dehydrogenase  pentanal  NAD, EC 1.2.1.19, 1.2.1.24, 1.2.1.3
   H2O + NAD+ + Pentanal => 2 H+ + NADH + Pentanoate  (cytosol)
   Genes: k141_260_51
   MetaNetX MNXR95757

4. Aldehyde dehydrogenase  hexanal  NAD, EC 1.2.1.3, 1.2.1.36, 1.2.1.48, 1.2.1.5
   H2O + Hexanal + NAD+ => 2 H+ + Hexanoate (n-C6:0) + NADH  (cytosol)
   Genes: k141_260_51
   MetaNetX MNXR95758

5. Arabinose reductase, EC 1.1.1.2, 1.1.1.21
   L-Arabinose + H+ + NADPH <=> L Arabinitol + NADP+  (cytosol)
   Genes: k141_125_24
   MetaNetX MNXR95911

6. Beta glucosidase  cellobiose, EC 3.2.1.21, 3.2.1.74
   Cellobiose + H2O => 2 D-Glucose  (extracellular space)
   Genes: k141_121_24 or k141_72_55
   KEGG R00306, R06104; MetaNetX MNXR96241

7. Beta glucosidase  methyl alpha D glucoside, EC 3.2.1.21
   H2O + Alpha Methyl D glucoside => D-Glucose + Methanol  (extracellular space)
   Genes: k141_72_55
   MetaNetX MNXR142673

8. Beta glucosidase, EC 3.2.1.21
   H2O + Beta Methylglucoside => D-Glucose + Methanol  (extracellular space)
   Genes: k141_72_55
   MetaNetX MNXR96248

9. Galactarate dehydratase, EC 4.2.1.42
   D Galactarate => 5 Dehydro 4 deoxy D glucarate + H2O  (cytosol)
   Genes: k141_84_30
   Rhea 16005, 16006; KEGG R05608; MetaNetX MNXR99955

10. 5 dehydro 4 deoxyglucarate aldolase, EC 4.1.2.20
   5 Dehydro 4 deoxy D glucarate => 2 Hydroxy 3 oxopropanoate + Pyruvate  (cytosol)
   Rhea 27726, 27727; KEGG R02754; MetaNetX MNXR100219

11. 2 hydroxy 3 oxopropionate reductase  NAD, EC 1.1.1.60
   (R)-Glycerate + NAD+ <=> 2 Hydroxy 3 oxopropanoate + H+ + NADH  (cytosol)
   Genes: k141_84_27
   Rhea 18845, 18846; KEGG R01745; MetaNetX MNXR100682

12. Glucarate dehydratase, EC 4.2.1.40
   D-Glucarate => 5 Dehydro 4 deoxy D glucarate + H2O  (cytosol)
   Genes: k141_272_89
   Rhea 14573, 14574; KEGG R02752; MetaNetX MNXR100220

13. Glyoxalate carboligase, EC 4.1.1.47
   2 Glyoxylate + H+ => 2 Hydroxy 3 oxopropanoate + CO2  (cytosol)
   Genes: k141_100_128
   Rhea 10136, 10137; KEGG R00013; MetaNetX MNXR100303

14. Inositol catabolic reactions  lumped
   2-Inosose + ATP => ADP + Dihydroxyacetone phosphate + 2 H+ + Malonate semialdehyde  (cytosol)
   Genes: k141_84_41
   MetaNetX MNXR100843

15. B phosphoglucomutase, EC 5.4.2.6
   Beta D glucose 6 phosphate <=> Beta D Glucose 1 phosphate  (cytosol)
   Genes: k141_195_42 or k141_260_63
   Rhea 20113, 20114; KEGG R02728; MetaNetX MNXR102549

16. Salicin 6 phosphate glucohydrolase, EC 3.2.1.86
   H2O + Salicin 6-phosphate => 2 Hydroxymethyl phenol + D-Glucose 6-phosphate  (cytosol)
   Genes: k141_105_43 or k141_121_24 or k141_92_24 or (k141_105_43 and k141_121_24)
   MetaNetX MNXR95104

17. Tartrate decarboxylase, EC 4.1.1.73
   H+ + L-tartrate => CO2 + (R)-Glycerate  (cytosol)
   Genes: k141_105_108
   Rhea 13317, 13318; KEGG R01751; MetaNetX MNXR104719

Subsystem: Carbohydrates and related molecules